# Cardiolipin Biosynthesis CL(18:4(6Z,9Z,12Z,15Z)/16:1(9Z)/14:0/20:4(5Z,8Z,11Z,14Z)) (SMP0219248)

Organism: Homo sapiens
Category: Metabolite Pathway / Metabolic

## Summary
Cardiolipin (CL) is an important component of the inner mitochondrial membrane where it constitutes about 20% of the total lipid composition. It is essential for the optimal function of numerous enzymes that are involved in mitochondrial energy metabolism (Wikipedia). Cardiolipin biosynthesis occurs mainly in the mitochondria, but there also exists an alternative synthesis route for CDP-diacylglycerol that takes place in the endoplasmic reticulum. This second route may supplement this pathway. All membrane-localized enzymes are coloured dark green in the image. First, dihydroxyacetone phosphate (or glycerone phosphate) from glycolysis is used by the cytosolic enzyme glycerol-3-phosphate dehydrogenase [NAD(+)] to synthesize sn-glycerol 3-phosphate. Second, the mitochondrial outer membrane enzyme glycerol-3-phosphate acyltransferase esterifies an acyl-group to the sn-1 position of sn-glycerol 3-phosphate to form 1-acyl-sn-glycerol 3-phosphate (lysophosphatidic acid or LPA). Third, the enzyme 1-acyl-sn-glycerol-3-phosphate acyltransferase converts LPA into phosphatidic acid (PA or 1,2-diacyl-sn-glycerol 3-phosphate) by esterifying an acyl-group to the sn-2 position of the glycerol backbone. PA is then transferred to the inner mitochondrial membrane to continue cardiolipin synthesis. Fourth, magnesium-dependent phosphatidate cytidylyltransferase catalyzes the conversion of PA into CDP-diacylglycerol. Fifth, CDP-diacylglycerol--glycerol-3-phosphate 3-phosphatidyltransferase synthesizes phosphatidylglycerophosphate (PGP). Sixth, phosphatidylglycerophosphatase and protein-tyrosine phosphatase dephosphorylates PGP to form phosphatidylglycerol (PG). Last, cardiolipin synthase catalyzes the synthesis of cardiolipin by transferring a phosphatidyl group from a second CDP-diacylglycerol to PG. It requires a divalent metal cation cofactor.

## Proteins
Glycerol-3-phosphate dehydrogenase [NAD(+)], cytoplasmic (GPD1, P21695); 1-Acyl-sn-glycerol-3-phosphate acyltransferase epsilon (AGPAT5, Q9NUQ2); Phosphatidate cytidylyltransferase 2 (CDS2, O95674); CDP-diacylglycerol--glycerol-3-phosphate 3-phosphatidyltransferase, mitochondrial (PGS1, Q32NB8); Phosphatidylglycerophosphatase and protein-tyrosine phosphatase 1 (PTPMT1, Q8WUK0); Cardiolipin synthase (CRLS1, Q9UJA2); Glycerol-3-phosphate acyltransferase

## Genes in the diagram
GPAM

## Metabolites
CDP-DG(14:0/20:4(5Z,8Z,11Z,14Z)); Coenzyme A; Cytidine monophosphate; Cytidine triphosphate; Dihydroxyacetone phosphate; Glycerol 3-phosphate; Hydrogen Ion; LysoPA(18:4(6Z,9Z,12Z,15Z)/0:0); NAD; NADH; PA(18:4(6Z,9Z,12Z,15Z)/16:1(9Z)); Palmitoleyl-CoA; PG(16:0/16:0); Phosphate; Pyrophosphate; Stearidonoyl-CoA; Water

## Reactions among these elements
1. Dihydroxyacetone phosphate + NADH => Glycerol 3-phosphate + NAD; enzyme: Glycerol-3-phosphate dehydrogenase [NAD(+)], cytoplasmic (GPD1)
2. Stearidonoyl-CoA + Glycerol 3-phosphate => Coenzyme A + LysoPA(18:4(6Z,9Z,12Z,15Z)/0:0); enzyme: Glycerol-3-phosphate acyltransferase (GPAM)

## References
PMID 16678169, PMID 21173190, PMID 22409430, PMID 16460752, PMID 24549054, PMID 7772607, PMID 14702039, PMID 17974005